A KEGG organism pathway
Organism: Aeromonas hydrophila AH10 (Prokaryotes > Bacteria > other Gammaproteobacteria > Aeromonas)
Derived from the reference map by orthology, which does not show that the pathway is active here.

## Reaction sequence 1 (genes listed for only part of it)
1) L-Aspartate => 4-Phospho-L-aspartate. ATP + L-Aspartate <=> ADP + 4-Phospho-L-aspartate (R00480, EC 2.7.2.4). Catalysed by aspartate kinase: VU14_03130, VU14_08880; bifunctional aspartokinase / homoserine dehydrogenase 1: thrA (VU14_06570); bifunctional aspartokinase / homoserine dehydrogenase 2: VU14_19545.
2) 4-Phospho-L-aspartate => L-Aspartate 4-semialdehyde. L-Aspartate 4-semialdehyde + Orthophosphate + NADP+ <=> 4-Phospho-L-aspartate + NADPH + H+ (R02291, EC 1.2.1.11). Catalysed by aspartate-semialdehyde dehydrogenase: VU14_08340, VU14_12505.
3) L-Aspartate 4-semialdehyde <=> L-Homoserine. L-Homoserine + NAD+ <=> L-Aspartate 4-semialdehyde + NADH + H+ (R01773, EC 1.1.1.3). Catalysed by bifunctional aspartokinase / homoserine dehydrogenase 1: thrA; bifunctional aspartokinase / homoserine dehydrogenase 2: VU14_19545. Alternatively: L-Homoserine + NADP+ <=> L-Aspartate 4-semialdehyde + NADPH + H+ (R01775, EC 1.1.1.3). Catalysed by bifunctional aspartokinase / homoserine dehydrogenase 1: thrA; bifunctional aspartokinase / homoserine dehydrogenase 2: VU14_19545.
4) L-Homoserine <=> O-Succinyl-L-homoserine. Succinyl-CoA + L-Homoserine <=> CoA + O-Succinyl-L-homoserine (R01777, EC 2.3.1.46). Catalysed by homoserine O-succinyltransferase/O-acetyltransferase: VU14_20035.
5) O-Succinyl-L-homoserine => L-Cystathionine. O-Succinyl-L-homoserine + L-Cysteine <=> L-Cystathionine + Succinate (R03260, EC 2.5.1.48). Catalysed by cystathionine gamma-synthase: VU14_19550.
6) From the product of step 3: L-Homoserine => O-Phospho-L-homoserine. ATP + L-Homoserine <=> ADP + O-Phospho-L-homoserine (R01771, EC 2.7.1.39). Catalysed by homoserine kinase: VU14_06575.
7) O-Phospho-L-homoserine => L-Cystathionine. Reaction R13363. No gene is listed for this step.
8) L-Cystathionine => L-Homocysteine. L-Cystathionine + H2O <=> L-Homocysteine + Ammonia + Pyruvate (R01286, EC 4.4.1.13). Catalysed by cysteine-S-conjugate beta-lyase: VU14_06120, VU14_15365.
9) L-Homocysteine => L-Methionine. 5-Methyltetrahydrofolate + L-Homocysteine <=> Tetrahydrofolate + L-Methionine (R00946, EC 2.1.1.13). Catalysed by 5-methyltetrahydrofolate--homocysteine methyltransferase: VU14_20330. Alternatively: 5-Methyltetrahydropteroyltri-L-glutamate + L-Homocysteine <=> Tetrahydropteroyltri-L-glutamate + L-Methionine (R04405, EC 2.1.1.14). Catalysed by 5-methyltetrahydropteroyltriglutamate--homocysteine methyltransferase: VU14_12450.

## Reaction sequence 2
1) L-Serine <=> O-Acetyl-L-serine. L-Serine + Acetyl-CoA <=> O-Acetyl-L-serine + CoA (R00586, EC 2.3.1.30). Catalysed by serine O-acetyltransferase: cysE (VU14_21525).
2) O-Acetyl-L-serine + Hydrogen sulfide => L-Cysteine. O-Acetyl-L-serine + Hydrogen sulfide <=> L-Cysteine + Acetate (R00897, EC 2.5.1.47). Catalysed by cysteine synthase: VU14_06475.

## Reaction sequence 3 (genes listed for only part of it)
1) L-Methionine => S-Adenosyl-L-methionine. Orthophosphate + Diphosphate + S-Adenosyl-L-methionine <=> ATP + L-Methionine + H2O (R00177, EC 2.5.1.6). Catalysed by S-adenosylmethionine synthetase: VU14_06045.
2) S-Adenosyl-L-methionine => S-Adenosyl-L-homocysteine. Reaction R10404. No gene is listed for this step.
3) S-Adenosyl-L-homocysteine => S-Ribosyl-L-homocysteine. S-Adenosyl-L-homocysteine + H2O <=> S-Ribosyl-L-homocysteine + Adenine (R00194, EC 3.2.2.9). Catalysed by adenosylhomocysteine nucleosidase: VU14_14005, VU14_17745.
4) S-Ribosyl-L-homocysteine => L-Homocysteine. S-Ribosyl-L-homocysteine <=> (S)-4,5-Dihydroxypentane-2,3-dione + L-Homocysteine (R01291, EC 4.4.1.21). Catalysed by S-ribosylhomocysteine lyase: VU14_18995.
5) L-Homocysteine => L-Cystathionine. Reaction R10305. No gene is listed for this step.
6) L-Cystathionine <=> L-Cysteine. Reaction R01001. No gene is listed for this step.

## Further reactions
* S-Adenosylmethioninamine => 5'-Methylthioadenosine. S-Adenosylmethioninamine + Putrescine <=> 5'-Methylthioadenosine + Spermidine (R01920, EC 2.5.1.16). Catalysed by spermidine synthase: VU14_21080.
* 5'-Methylthioadenosine => 5-Methylthio-D-ribose. 5'-Methylthioadenosine + H2O <=> Adenine + 5-Methylthio-D-ribose (R01401, EC 3.2.2.9). Catalysed by adenosylhomocysteine nucleosidase: VU14_14005, VU14_17745.
* 5'-Methylthioadenosine => S-Methyl-5-thio-D-ribose 1-phosphate. 5'-Methylthioadenosine + Orthophosphate <=> Adenine + S-Methyl-5-thio-D-ribose 1-phosphate (R01402, EC 2.4.2.28). Catalysed by purine-nucleoside/S-methyl-5'-thioadenosine phosphorylase / adenosine deaminase: VU14_01310.
* 4-Methylthio-2-oxobutanoic acid => L-Methionine. 4-Methylthio-2-oxobutanoic acid + L-Glutamate <=> L-Methionine + 2-Oxoglutarate (R07396, EC 2.6.1.57). Catalysed by aromatic-amino-acid transaminase: VU14_19355.
* S-Adenosyl-L-homocysteine => L-Homocysteine. S-Adenosyl-L-homocysteine + H2O <=> Adenosine + L-Homocysteine (R00192, EC 3.13.2.1). Catalysed by adenosylhomocysteinase: VU14_14520.
* L-Methionine => Methanethiol. L-Methionine + H2O <=> Methanethiol + Ammonia + 2-Oxobutanoate (R00654, EC 4.4.1.11). Catalysed by methionine-gamma-lyase: VU14_12495.
* Methanethiol => L-Methionine. O-Acetyl-L-homoserine + Methanethiol <=> L-Methionine + Acetate (R00651, EC 2.5.1.49). Catalysed by O-acetylhomoserine (thiol)-lyase: VU14_19950.
* L-Homoserine => O-Acetyl-L-homoserine. Acetyl-CoA + L-Homoserine <=> CoA + O-Acetyl-L-homoserine (R01776, EC 2.3.1.31). Catalysed by homoserine O-succinyltransferase/O-acetyltransferase: VU14_20035.
* O-Acetyl-L-homoserine => L-Homocysteine. O-Acetyl-L-homoserine + Hydrogen sulfide <=> L-Homocysteine + Acetate (R01287, EC 2.5.1.49). Catalysed by O-acetylhomoserine (thiol)-lyase: VU14_19950.
* O-Acetyl-L-homoserine => L-Homocysteine. O-Acetyl-L-homoserine + Thiosulfate + Thioredoxin + H+ <=> L-Homocysteine + Sulfite + Thioredoxin disulfide + Acetate (R02026). Catalysed by cystathionine gamma-synthase: VU14_19550; O-acetylhomoserine (thiol)-lyase: VU14_19950.
* O-Acetyl-L-homoserine => L-Cystathionine. O-Acetyl-L-homoserine + L-Cysteine <=> L-Cystathionine + Acetate (R03217, EC 2.5.1.48). Catalysed by cystathionine gamma-synthase: VU14_19550.
* O-Succinyl-L-homoserine => 2-Oxobutanoate. O-Succinyl-L-homoserine + H2O <=> 2-Oxobutanoate + Succinate + Ammonia (R00999, EC 2.5.1.48). Catalysed by cystathionine gamma-synthase: VU14_19550.
* 2-Oxobutanoate <=> (S)-2-Aminobutanoate. (S)-2-Aminobutanoate + 2-Oxoglutarate <=> 2-Oxobutanoate + L-Glutamate (R10991, EC 2.6.1.42). Catalysed by branched-chain amino acid aminotransferase: VU14_00845.
* (S)-2-Aminobutanoate => gamma-L-Glutamyl-L-2-aminobutyrate. ATP + L-Glutamate + (S)-2-Aminobutanoate <=> ADP + Orthophosphate + gamma-L-Glutamyl-L-2-aminobutyrate (R10993, EC 6.3.2.2). Catalysed by glutamate---cysteine ligase: VU14_18900.
* O-Succinyl-L-homoserine => L-Homocysteine. O-Succinyl-L-homoserine + Hydrogen sulfide <=> L-Homocysteine + Succinate (R01288, EC 2.5.1.48). Catalysed by cystathionine gamma-synthase: VU14_19550.
* L-Cysteine <=> Pyruvate. L-Cysteine + H2O <=> Hydrogen sulfide + Pyruvate + Ammonia (R00782, EC 4.4.1.13). Catalysed by cysteine-S-conjugate beta-lyase: VU14_06120, VU14_15365.
* 3-Sulfino-L-alanine => 3-Sulfinylpyruvate. 3-Sulfino-L-alanine + 2-Oxoglutarate <=> 3-Sulfinylpyruvate + L-Glutamate (R02619, EC 2.6.1.1). Catalysed by aspartate aminotransferase: VU14_07815.
* L-Cysteine <=> Mercaptopyruvate. L-Cysteine + 2-Oxoglutarate <=> Mercaptopyruvate + Glutamate (R00896, EC 2.6.1.1). Catalysed by aspartate aminotransferase: VU14_07815.
* L-Cysteate <=> 3-Sulfopyruvate. L-Cysteate + 2-Oxoglutarate <=> 3-Sulfopyruvate + L-Glutamate (R02433, EC 2.6.1.1). Catalysed by aspartate aminotransferase: VU14_07815.
* L-Cysteine <=> D-Cysteine (R00903, EC 5.1.1.10). Catalysed by amino-acid racemase: VU14_03745; amino-acid racemase: VU14_08715.
* L-Cystine => Thiocysteine. L-Cystine + H2O <=> Pyruvate + Ammonia + Thiocysteine (R02408, EC 4.4.1.13). Catalysed by cysteine-S-conjugate beta-lyase: VU14_06120, VU14_15365.
* L-Serine => Dehydroalanine. L-Serine <=> Dehydroalanine + H2O (R00590, EC 4.3.1.17). Catalysed by L-serine dehydratase: VU14_10080, VU14_10085.
* O-Phospho-L-serine <=> 3-Phosphonooxypyruvate. O-Phospho-L-serine + 2-Oxoglutarate <=> 3-Phosphonooxypyruvate + L-Glutamate (R04173, EC 2.6.1.52). Catalysed by phosphoserine aminotransferase: VU14_09520.
* 3-Phosphonooxypyruvate <=> 3-Phospho-D-glycerate. 3-Phospho-D-glycerate + NAD+ <=> 3-Phosphonooxypyruvate + NADH + H+ (R01513, EC 1.1.1.95). Catalysed by D-3-phosphoglycerate dehydrogenase / 2-oxoglutarate reductase: VU14_08080.
* O-Phospho-L-serine => L-Cysteine. O-Phospho-L-serine + Hydrogen sulfide <=> L-Cysteine + Orthophosphate (R07274, EC 2.5.1.47). Catalysed by cysteine synthase: VU14_06475.
* O-Acetyl-L-serine => S-Sulfo-L-cysteine. O-Acetyl-L-serine + Thiosulfate <=> S-Sulfo-L-cysteine + Acetate (R03132, EC 2.5.1.144). Catalysed by S-sulfo-L-cysteine synthase (O-acetyl-L-serine-dependent): VU14_15040.
* L-Methionine S-oxide => L-Methionine. L-Methionine + Thioredoxin disulfide + H2O <=> L-Methionine S-oxide + Thioredoxin (R02025, EC 1.8.4.14). Catalysed by L-methionine (R)-S-oxide reductase: VU14_11505.
* (2R)-3-Sulfolactate <=> 3-Sulfopyruvate. (2R)-3-Sulfolactate + NAD+ <=> 3-Sulfopyruvate + NADH + H+ (R07136, EC 1.1.1.37). Catalysed by malate dehydrogenase: VU14_19180.

Name of this pathway: Cysteine and methionine metabolism - Aeromonas hydrophila AH10
KEGG pathway ahi00270
Class: Metabolism > Amino acid metabolism

Cysteine and methionine are sulfur-containing amino acids. Cysteine is synthesized from serine through different pathways in different organism groups. In bacteria and plants, cysteine is converted from serine (via acetylserine) by transfer of hydrogen sulfide. In animals, methionine-derived homocysteine is used as sulfur source and its condensation product with serine (cystathionine) is converted to cysteine. Cysteine is metabolized to pyruvate in multiple routes. Methionine is an essential amino acid, which animals cannot synthesize. In bacteria and plants, methionine is synthesized from aspartate. S-Adenosylmethionine (SAM), synthesized from methionine and ATP, is a methyl group donor in many important transfer reactions including DNA methylation for regulation of gene expression. SAM may also be used to regenerate methionine in the methionine salvage pathway.

## Modules complete in this genome
* Cysteine biosynthesis, serine => cysteine (M00021)
* Methionine biosynthesis, aspartate => homoserine => methionine (M00017)
